Arginine and proline metabolism in Anaerococcus lactolyticus ATCC 51172
Subsystem of EMBL GEMs Anaerococcus lactolyticus ATCC 51172, a genome-scale metabolic model of Anaerococcus lactolyticus ATCC 51172. It holds 10 reactions and 8 genes.
The model file names no subsystems; reactions are grouped by the subsystem or pathway that their identifiers have in BiGG, VMH, KEGG or MetaCyc, so a group may be only a fragment of its pathway.

reaction | equation | compartment | EC | gene rule | PMID
N-acetylglutamate synthase | Acetyl-CoA + L-Glutamate => N-Acetyl-L-glutamate + CoA + H+ | cytosol | 2.3.1.1 | WP_004829184.1 | -
Acetylornithine deacetylase | N2-Acetyl-L-ornithine + H2O => Acetate + Ornithine | cytosol | 3.5.1.16 | - | -
Ornithine carbamoyltransferase | Carbamoyl phosphate + Ornithine <=> L-Citrulline + H+ + Phosphate | cytosol | 2.1.3.3 | WP_004829830.1 or WP_039930956.1 | -
Argininosuccinate synthase | L-Aspartate + ATP + L-Citrulline => AMP + N(omega)-(L-Arginino)succinate + H+ + Diphosphate | cytosol | 6.3.4.5 | WP_004827911.1 | -
Argininosuccinate lyase | N(omega)-(L-Arginino)succinate <=> L-Arginine + Fumarate | cytosol | 4.3.2.1 | WP_004827913.1 | -
Arginine decarboxylase | L-Arginine + H+ => Agmatine + CO2 | cytosol | 4.1.1.19 | WP_004828871.1 | -
Agmatinase | Agmatine + H2O => Putrescine + Urea | cytosol | 3.5.3.11 | - | -
Ornithine Decarboxylase | H+ + Ornithine => CO2 + Putrescine | cytosol | 4.1.1.17 | WP_004828871.1 | -
Aminopeptidase (pro-gly) | H2O + L-Prolinylglycine => Glycine + L-Proline | cytosol | - | WP_004826965.1 or WP_004827649.1 | -
Gamma-hydroxybutyrate dehydrogenase (NADH) | H+ + NADH + Succinic semialdehyde <=> Gamma-hydroxybutyrate + NAD+ | cytosol | 1.1.1.61 | - | -